A KEGG organism pathway
Organism: Porphyrobacter sp. YT40 (Prokaryotes > Bacteria > Alphaproteobacteria > Porphyrobacter)
The steps and any description are KEGG's general ones. This genome's genes are matched to them by orthology.

Genes
* E2E27_03730: CDC48 family AAA ATPase [K13525]
* E2E27_18030: Hsp20/alpha crystallin family protein [K13993]

Name of this pathway: Protein processing in endoplasmic reticulum - Porphyrobacter sp. YT40
KEGG pathway pot04141
Class: Genetic Information Processing > Folding, sorting and degradation
